A KEGG organism pathway
Organism: Mesorhizobium ciceri CC1192 (Prokaryotes > Bacteria > Alphaproteobacteria > Mesorhizobium)
The steps and any description are KEGG's general ones. This genome's genes are matched to them by orthology.

Reaction sequence 1 (genes listed for only part of it)
1. Pyruvate => (R)-2-Methylmalate. Reaction R07399. No gene is listed for this step.
2. (R)-2-Methylmalate <=> 2-Methylmaleate. (R)-2-Methylmalate <=> 2-Methylmaleate + H2O (R03896, EC 4.2.1.35). Catalysed by 3-isopropylmalate/(R)-2-methylmalate dehydratase large subunit: A4R28_23370; 3-isopropylmalate/(R)-2-methylmalate dehydratase small subunit: A4R28_23765.
3. 2-Methylmaleate <=> D-erythro-3-Methylmalate. 2-Methylmaleate + H2O <=> D-erythro-3-Methylmalate (R03898, EC 4.2.1.35). Catalysed by 3-isopropylmalate/(R)-2-methylmalate dehydratase large subunit: A4R28_23370; 3-isopropylmalate/(R)-2-methylmalate dehydratase small subunit: A4R28_23765.
4. D-erythro-3-Methylmalate <=> 2-Oxobutanoate. 2-Oxobutanoate + CO2 + NADH + H+ <=> D-erythro-3-Methylmalate + NAD+ (R00994, EC 1.1.1.85). Catalysed by 3-isopropylmalate dehydrogenase: A4R28_00130, A4R28_23745.

Further reactions
- Pyruvate => (S)-2-Acetolactate. (S)-2-Acetolactate + CO2 <=> 2 Pyruvate (R00226, EC 2.2.1.6). Catalysed by acetolactate synthase I/II/III large subunit: A4R28_26795, A4R28_00860, A4R28_10560, A4R28_10715, A4R28_12100, A4R28_14740, A4R28_19140; acetolactate synthase I/III small subunit: A4R28_10555.
- Itaconate <=> Itaconyl-CoA. ATP + Itaconate + CoA <=> ADP + Orthophosphate + Itaconyl-CoA (R02404, EC 6.2.1.5). Catalysed by succinyl-CoA synthetase alpha subunit: A4R28_23460; succinyl-CoA synthetase beta subunit: sucC (A4R28_23470).
- Itaconyl-CoA <=> Itaconate. Succinyl-CoA + Itaconate <=> Succinate + Itaconyl-CoA (R02407, EC 2.8.3.-). Catalysed by itaconate CoA-transferase: A4R28_21440.
- (S)-2-Methylmalate <=> (3S)-Citramalyl-CoA. Succinyl-CoA + (S)-2-Methylmalate <=> Succinate + (3S)-Citramalyl-CoA (R03154, EC 2.8.3.22). Catalysed by itaconate CoA-transferase: A4R28_21440.
- L-threo-3-Methylaspartate => Mesaconate. L-threo-3-Methylaspartate <=> Mesaconate + Ammonia (R03696, EC 4.3.1.2). Catalysed by methylaspartate ammonia-lyase: A4R28_21445.

This pathway is C5-Branched dibasic acid metabolism - Mesorhizobium ciceri CC1192.
KEGG pathway mcic00660
Class: Metabolism > Carbohydrate metabolism
